One subsystem of AGORA2 Streptococcus mutans UA159, a genome-scale metabolic model of Streptococcus mutans UA159, version 2.01: 5 reactions and 8 genes.

1. Ferroxidase, EC 1.16.3.1
   4 Fe2+ + 4 H+ + O2 -> 4 Fe3+ + 2 H2O  (cytosol)
   Genes: SMU_540

2. GTP diphosphokinase, EC 2.7.6.5
   ATP + GTP -> AMP + Guanosine 3-diphosphate 5-triphosphate + H+  (cytosol)
   Genes: SMU_2044 or (SMU_926 or NP_721439.1 or SMU_1046c)

3. 5-Nucleotidase (dTMP), EC 3.1.3.35, 3.1.3.5, 3.1.3.89
   H2O + NMN -> phosphate + N-Ribosylnicotinamide  (cytosol)
   Genes: SMU_1213c or NP_721592.1

4. Riboflavin Kinase, EC 2.7.1.26
   ATP + Riboflavin -> ADP + FMN + H+  (cytosol)
   Genes: SMU_1143c and SMU_1143c

5. FMN Adenylyltransferase, EC 2.7.7.2
   ATP + FMN + H+ -> FAD + Diphosphate  (cytosol)
   Genes: SMU_1143c and SMU_1143c

Genes: SMU_540, SMU_1143c, SMU_2044, SMU_926, NP_721439.1, SMU_1046c, SMU_1213c, NP_721592.1

Subsystem: Vitamin B2 metabolism